# Cardiolipin Biosynthesis CL(14:0/16:0/i-16:0/i-20:0) (SMP0200028)

Organism: Homo sapiens
Category: Metabolic

## Summary
Cardiolipin (CL) is an important component of the inner mitochondrial membrane where it constitutes about 20% of the total lipid composition. It is essential for the optimal function of numerous enzymes that are involved in mitochondrial energy metabolism (Wikipedia). Cardiolipin biosynthesis occurs mainly in the mitochondria, but there also exists an alternative synthesis route for CDP-diacylglycerol that takes place in the endoplasmic reticulum. This second route may supplement this pathway. All membrane-localized enzymes are coloured dark green in the image. First, dihydroxyacetone phosphate (or glycerone phosphate) from glycolysis is used by the cytosolic enzyme glycerol-3-phosphate dehydrogenase [NAD(+)] to synthesize sn-glycerol 3-phosphate. Second, the mitochondrial outer membrane enzyme glycerol-3-phosphate acyltransferase esterifies an acyl-group to the sn-1 position of sn-glycerol 3-phosphate to form 1-acyl-sn-glycerol 3-phosphate (lysophosphatidic acid or LPA). Third, the enzyme 1-acyl-sn-glycerol-3-phosphate acyltransferase converts LPA into phosphatidic acid (PA or 1,2-diacyl-sn-glycerol 3-phosphate) by esterifying an acyl-group to the sn-2 position of the glycerol backbone. PA is then transferred to the inner mitochondrial membrane to continue cardiolipin synthesis. Fourth, magnesium-dependent phosphatidate cytidylyltransferase catalyzes the conversion of PA into CDP-diacylglycerol. Fifth, CDP-diacylglycerol--glycerol-3-phosphate 3-phosphatidyltransferase synthesizes phosphatidylglycerophosphate (PGP). Sixth, phosphatidylglycerophosphatase and protein-tyrosine phosphatase dephosphorylates PGP to form phosphatidylglycerol (PG). Last, cardiolipin synthase catalyzes the synthesis of cardiolipin by transferring a phosphatidyl group from a second CDP-diacylglycerol to PG. It requires a divalent metal cation cofactor.

## Reactions among these elements
1. Dihydroxyacetone phosphate + NADH => Glycerol 3-phosphate + NAD; catalysed by Glycerol-3-phosphate dehydrogenase [NAD(+)], cytoplasmic (GPD1)
2. CDP-DG(14:0/16:0) + Glycerol 3-phosphate => PGP(14:0/16:0) + Cytidine monophosphate; catalysed by CDP-diacylglycerol--glycerol-3-phosphate 3-phosphatidyltransferase, mitochondrial
3. Tetradecanoyl-CoA  + Glycerol 3-phosphate => Coenzyme A + LysoPA(14:0/0:0); catalysed by Glycerol-3-phosphate acyltransferase (GPAM), glycerol-3-phosphate acyltransferase

## Proteins
Glycerol-3-phosphate dehydrogenase [NAD(+)], cytoplasmic (GPD1, P21695); 1-Acyl-sn-glycerol-3-phosphate acyltransferase epsilon (AGPAT5, Q9NUQ2); Phosphatidate cytidylyltransferase 2 (CDS2, O95674); CDP-diacylglycerol--glycerol-3-phosphate 3-phosphatidyltransferase, mitochondrial (PGS1, Q32NB8); Phosphatidylglycerophosphatase and protein-tyrosine phosphatase 1 (PTPMT1, Q8WUK0); Cardiolipin synthase (CRLS1, Q9UJA2); Glycerol-3-phosphate acyltransferase

## Genes in the diagram
GPAM

## Metabolites
CDP-DG(14:0/16:0); CDP-DG(i-16:0/i-20:0); Coenzyme A; Cytidine monophosphate; Cytidine triphosphate; Dihydroxyacetone phosphate; Glycerol 3-phosphate; Hydrogen Ion; LysoPA(14:0/0:0); NAD; NADH; PA(14:0/16:0); PG(16:0/16:0); PGP(14:0/16:0); Phosphate; Pyrophosphate; Tetradecanoyl-CoA ; Water

## References
PMID 16678169, PMID 21173190, PMID 22409430, PMID 18238778, PMID 16460752, PMID 24549054, PMID 7772607, PMID 14702039, PMID 17974005